AGORA 1.03 Listeria monocytogenes SLCC 7179: Tyrosine metabolism
Organism: Listeria monocytogenes SLCC 7179
3 reactions and 3 genes.

reaction | equation | compartment | EC | gene rule | PMID
prephenate dehydrogenase | NAD+ + Prephenate → 3-(4-hydroxyphenyl)pyruvate + CO2 + NADH | cytosol | 1.3.1.12 | 879090.7.peg.1899 | -
Tyrosine Transaminase | 2-Oxoglutarate + L-tyrosine ⇌ 3-(4-hydroxyphenyl)pyruvate + L-glutamate(1-) | cytosol | 2.6.1.1, 2.6.1.5, 2.6.1.57 | 879090.3.peg.1903 or 879090.3.peg.2292 | -
PrephenateNADP+ oxidoreductase(decarboxylating) | NADP+ + Prephenate → 3-(4-hydroxyphenyl)pyruvate + CO2 + NADPH | cytosol | 1.3.1.13 | 879090.7.peg.1899 | -

Genes: 879090.7.peg.1899, 879090.3.peg.1903, 879090.3.peg.2292